SRR9275272.asm1 (Gibbons-Lab/2021_microbiome_course_data): Nicotinate and nicotinamide metabolism
Organism: an organism or community that the file does not name
3 reactions and 2 genes.
The model file names no subsystems; reactions are grouped by the subsystem or pathway that their identifiers have in BiGG, VMH, KEGG or MetaCyc, so a group may be only a fragment of its pathway.

1. L-aspartate oxidase, EC 1.4.1.21
   L-Aspartate + Nicotinamide adenine dinucleotide -> 2 H+ + Iminoaspartate + Nicotinamide adenine dinucleotide - reduced  (cytosol)
   Genes: k141_72_287

2. L-aspartate oxidase, EC 1.4.1.21
   L-Aspartate + Nicotinamide adenine dinucleotide phosphate -> 2 H+ + Iminoaspartate + Nicotinamide adenine dinucleotide phosphate - reduced  (cytosol)
   Genes: k141_72_287

3. NAPRTase (rev), EC 2.4.2.11
   H+ + Nicotinate + 5-Phospho-alpha-D-ribose 1-diphosphate <-> Nicotinate D-ribonucleotide + Diphosphate  (cytosol)
   Genes: k141_68_91